Cysteine and methionine metabolism in Latilactobacillus curvatus
Subsystem of Latilactobacillus_curvatus_ELA204092__testmultiplegenomes.RAST.fbamodel (TheMEMOLab/SalmonMicrobialGenomeAtlas_SMGA), a genome-scale metabolic model of Latilactobacillus curvatus. It holds 6 reactions and 6 genes.
The model file names no subsystems; reactions are grouped by the subsystem or pathway that their identifiers have in BiGG, VMH, KEGG or MetaCyc, so a group may be only a fragment of its pathway.

1. Methylthioadenosine methylthioribohydrolase, EC 3.2.2.16, 3.2.2.9
   H2O + 5-Methylthioadenosine ⇌ Adenine + 5-Methylthio-D-ribose  (cytosol_0)
   Genes: Latilactobacillus_curvatus_ELA204092__testmultiplegenomes.RAST.CDS.868 and Latilactobacillus_curvatus_ELA204092__testmultiplegenomes.RAST.CDS.868

2. S-Adenosyl-L-homocysteine homocysteinylribohydrolase, EC 3.2.2.9
   H2O + S-Adenosyl-homocysteine ⇌ Adenine + S-Ribosylhomocysteine  (cytosol_0)
   Genes: Latilactobacillus_curvatus_ELA204092__testmultiplegenomes.RAST.CDS.868

3. ATP L methionine S adenosyltransferase, EC 2.5.1.6
   H2O + ATP + L-Methionine → Phosphate + PPi + S-Adenosyl-L-methionine + H+  (cytosol_0)
   Genes: Latilactobacillus_curvatus_ELA204092__testmultiplegenomes.RAST.CDS.407

4. L-Cysteine:2-oxoglutarate aminotransferase, EC 2.6.1.1, 2.6.1.3
   2-Oxoglutarate + L-Cysteine ⇌ L-Glutamate + Mercaptopyruvate  (cytosol_0)
   Genes: Latilactobacillus_curvatus_ELA204092__testmultiplegenomes.RAST.CDS.184

5. L-methionine:oxidized-thioredoxin S-oxidoreductase, EC 1.8.4.13, 1.8.4.14
   H2O + L-Methionine + trdox ⇌ L-Methionine S-oxide + trdrd  (cytosol_0)
   Genes: Latilactobacillus_curvatus_ELA204092__testmultiplegenomes.RAST.CDS.1459 or Latilactobacillus_curvatus_ELA204092__testmultiplegenomes.RAST.CDS.559

6. 3-Sulfino-L-alanine 4-carboxy-lyase, EC 4.1.1.12
   H+ + 3-Sulfinoalanine ⇌ L-Alanine + Sulfur dioxide  (cytosol_0)
   Genes: Latilactobacillus_curvatus_ELA204092__testmultiplegenomes.RAST.CDS.1076